# RNA polymerase - Burkholderia sp. JP2-270
KEGG pathway burk03020
Organism: Burkholderia sp. JP2-270 (Prokaryotes > Bacteria > Betaproteobacteria > Burkholderia)
The steps and any description are KEGG's general ones. This genome's genes are matched to them by orthology.
Class: Genetic Information Processing > Transcription

[Genes]
* rpoB (DM992_02425): DNA-directed RNA polymerase subunit beta [K03043; EC 2.7.7.6]
* rpoC (DM992_02420): DNA-directed RNA polymerase subunit beta' [K03046; EC 2.7.7.6]
* DM992_02250: DNA-directed RNA polymerase subunit alpha [K03040; EC 2.7.7.6]
* DM992_16655: DNA-directed RNA polymerase subunit omega [K03060; EC 2.7.7.6]
